A KEGG organism pathway
Organism: Acinetobacter sp. NyZ410 (Prokaryotes > Bacteria > other Gammaproteobacteria > Acinetobacter)
Derived from the reference map by orthology, which does not show that the pathway is active here.
Only part of this genome's gene assignments is listed here.

## Reactions
- 2-Fluorobenzoate => 2-Fluorocyclohexadiene-cis,cis-1,2-diol-1-carboxylate. 2-Fluorobenzoate + NADH + H+ + Oxygen <=> 2-Fluorocyclohexadiene-cis,cis-1,2-diol-1-carboxylate + NAD+ (R08100, EC 1.14.12.10). Catalysed by benzoate/toluate 1,2-dioxygenase subunit alpha: benA (MTO68_12670), benA (MTO68_16505); benzoate/toluate 1,2-dioxygenase subunit beta: benB (MTO68_12675), benB (MTO68_16500).
- 2-Fluorobenzoate => 6-Fluorocyclohexadiene-cis,cis-1,2-diol-1-carboxylate. 2-Fluorobenzoate + NADH + H+ + Oxygen <=> 6-Fluorocyclohexadiene-cis,cis-1,2-diol-1-carboxylate + NAD+ (R08101, EC 1.14.12.10). Catalysed by benzoate/toluate 1,2-dioxygenase subunit alpha: benA; benzoate/toluate 1,2-dioxygenase subunit beta: benB.
- 3-Fluorocatechol => 2-Fluoro-cis,cis-muconate. 3-Fluorocatechol + Oxygen <=> 2-Fluoro-cis,cis-muconate (R08114, EC 1.13.11.1). Catalysed by catechol 1,2-dioxygenase: catA (MTO68_08530), catA (MTO68_09020), catA (MTO68_12665).
- 4-Fluorocatechol => 3-Fluoro-cis,cis-muconate. 4-Fluorocatechol + Oxygen <=> 3-Fluoro-cis,cis-muconate (R08115, EC 1.13.11.1). Catalysed by catechol 1,2-dioxygenase: catA.
- 3-Fluorobenzoate => 3-Fluorocyclohexadiene-cis,cis-1,2-diol-1-carboxylate. 3-Fluorobenzoate + NADH + Oxygen + H+ <=> 3-Fluorocyclohexadiene-cis,cis-1,2-diol-1-carboxylate + NAD+ (R08108, EC 1.14.12.10). Catalysed by benzoate/toluate 1,2-dioxygenase subunit alpha: benA; benzoate/toluate 1,2-dioxygenase subunit beta: benB.
- 3-Fluorobenzoate => 5-Fluorocyclohexadiene-cis,cis-1,2-diol-1-carboxylate. 3-Fluorobenzoate + NADH + H+ + Oxygen <=> 5-Fluorocyclohexadiene-cis,cis-1,2-diol-1-carboxylate + NAD+ (R08109, EC 1.14.12.10). Catalysed by benzoate/toluate 1,2-dioxygenase subunit alpha: benA; benzoate/toluate 1,2-dioxygenase subunit beta: benB.
- 4-Fluorobenzoate => 4-Fluorocyclohexadiene-cis,cis-1,2-diol-1-carboxylate. 4-Fluorobenzoate + NADH + H+ + Oxygen <=> 4-Fluorocyclohexadiene-cis,cis-1,2-diol-1-carboxylate + NAD+ (R08110, EC 1.14.12.10). Catalysed by benzoate/toluate 1,2-dioxygenase subunit alpha: benA; benzoate/toluate 1,2-dioxygenase subunit beta: benB.

Name of this pathway: Fluorobenzoate degradation - Acinetobacter sp. NyZ410
KEGG pathway acny00364
Class: Metabolism > Xenobiotics biodegradation and metabolism
